One carbon pool by folate in an organism or community that the file does not name
Subsystem of bin45.mdl (vicru93/Community-scale-metabolic-modelling-in-AD), a genome-scale metabolic model of an organism or community that the file does not name. It holds 8 reactions and 6 genes.
The model file names no subsystems; reactions are grouped by the subsystem or pathway that their identifiers have in BiGG, VMH, KEGG or MetaCyc, so a group may be only a fragment of its pathway.

- NADP + 5-Methyltetrahydrofolate <-> NADPH + H+ + 5-10-Methylenetetrahydrofolate in the cytosol. 5-methyltetrahydrofolate:NADP+ oxidoreductase (EC 1.5.1.20), encoded by bin45_IDBA_re-assembly_contigs.fa_assembly.RAST.CDS.1188_mRNA and bin45_IDBA_re-assembly_contigs.fa_assembly.RAST.CDS.1188.
- NADP + 5-10-Methylenetetrahydrofolate <-> NADPH + 5-10-Methenyltetrahydrofolate in the cytosol. 5,10-methylenetetrahydrofolate:NADP+ oxidoreductase (EC 1.5.1.5), encoded by bin45_IDBA_re-assembly_contigs.fa_assembly.RAST.CDS.449.
- H2O + 5-10-Methenyltetrahydrofolate <-> H+ + 10-Formyltetrahydrofolate in the cytosol. 5,10-Methenyltetrahydrofolate 5-hydrolase(decyclizing) (EC 3.5.4.9), encoded by bin45_IDBA_re-assembly_contigs.fa_assembly.RAST.CDS.449.
- NH3 + 5-10-Methenyltetrahydrofolate -> 2 H+ + 5-Formiminotetrahydrofolate in the cytosol. 5-Formiminotetrahydrofolate ammonia-lyase (cyclizing) (EC 4.3.1.4), encoded by bin45_IDBA_re-assembly_contigs.fa_assembly.RAST.CDS.404.
- H2O + 5-10-Methenyltetrahydrofolate <-> H+ + 5-Formyltetrahydrofolate in the cytosol. S-Aminomethyldihydrolipoylprotein:(6S)-tetrahydrofolate aminomethyltransferase (ammonia-forming) (EC 2.1.2.10), encoded by bin45_IDBA_re-assembly_contigs.fa_assembly.RAST.CDS.34 and bin45_IDBA_re-assembly_contigs.fa_assembly.RAST.CDS.34_mRNA.
- NAD + 5-Methyltetrahydrofolate <-> NADH + H+ + 5-10-Methylenetetrahydrofolate in the cytosol. 5-methyltetrahydrofolate:NAD+ oxidoreductase (EC 1.5.1.20), encoded by bin45_IDBA_re-assembly_contigs.fa_assembly.RAST.CDS.1188_mRNA and bin45_IDBA_re-assembly_contigs.fa_assembly.RAST.CDS.1188.
- Folate + NADPH + H+ -> NADP + Dihydrofolate in the cytosol. Dihydrofolate:NADP+ oxidoreductase (EC 1.5.1.3), no gene assigned.
- NADH + H+ + Dihydrofolate -> NAD + Tetrahydrofolate in the cytosol. 5,6,7,8-Tetrahydrofolate:NAD+ oxidoreductase (EC 1.5.1.3), no gene assigned.